Base excision repair - Pantoea sp. MT58
KEGG pathway pamt03410
Organism: Pantoea sp. MT58 (Prokaryotes > Bacteria > Enterobacteria > Pantoea)
The steps and any description are KEGG's general ones. This genome's genes are matched to them by orthology.
Only part of this genome's gene assignments is listed here.
Class: Genetic Information Processing > Replication and repair

Base excision repair (BER) is the predominant DNA damage repair pathway for the processing of small base lesions, derived from oxidation and alkylation damages. BER is normally defined as DNA repair initiated by lesion-specific DNA glycosylases and completed by either of the two sub-pathways: short-patch BER where only one nucleotide is replaced and long-patch BER where 2-13 nucleotides are replaced. Each sub-pathway of BER relies on the formation of protein complexes that assemble at the site of the DNA lesion and facilitate repair in a coordinated fashion. This process of complex formation appears to provide an increase in specificity and efficiency to the BER pathway, thereby facilitating the maintenance of genome integrity by preventing the accumulation of highly toxic repair intermediates.

## Genes
* xthA (IAI47_08990): exodeoxyribonuclease III [K01142; EC 3.1.11.2]
* nfo (IAI47_06665): deoxyribonuclease IV [K01151; EC 3.1.21.2]
* ligB (IAI47_00525): DNA ligase (NAD+) [K01972; EC 6.5.1.2]
* ligA (IAI47_05455): DNA ligase (NAD+) [K01972; EC 6.5.1.2]
* polA (IAI47_00430): DNA polymerase I [K02335; EC 2.7.7.7]
* mutY (IAI47_03560): A/G-specific adenine glycosylase [K03575; EC 3.2.2.31]
* ung (IAI47_04825): uracil-DNA glycosylase [K03648; EC 3.2.2.27]
* mug (IAI47_03045): double-stranded uracil-DNA glycosylase [K03649; EC 3.2.2.28]
* nei (IAI47_13775): endonuclease VIII [K05522; EC 3.2.2.-, 4.2.99.18]
* recJ (IAI47_03830): single-stranded-DNA-specific exonuclease [K07462; EC 3.1.-.-]
* mutM (IAI47_00635): formamidopyrimidine-DNA glycosylase [K10563; EC 3.2.2.23, 4.2.99.18]
* nth (IAI47_10475): endonuclease III [K10773; EC 3.2.2.-, 4.2.99.18]
